Lactobacillus fermentum MTCC 8711 (Tjmoutinho/Lactobacillus): Starch and sucrose metabolism
Organism: Limosilactobacillus fermentum MTCC 8711
6 reactions and 5 genes.
The model file names no subsystems; reactions are grouped by the subsystem or pathway that their identifiers have in BiGG, VMH, KEGG or MetaCyc, so a group may be only a fragment of its pathway.

reaction | equation | compartment | EC | gene rule | PMID
alpha,alpha-Trehalose:orthophosphate beta-D-glucosyltransferase | Phosphate + TRHL ⇌ D-Glucose + beta-D-Glucose 1-phosphate | cytosol | 2.4.1.64 | 1366052_._3_._peg_._399 | -
Maltose:phosphate 1-beta-D-glucosyltransferase | Phosphate + Maltose ⇌ D-Glucose + beta-D-Glucose 1-phosphate | cytosol | 2.4.1.8 | 1366052_._3_._peg_._399 | -
Maltodextrin glucosidase (maltotriose) | H2O + Amylotriose ⇌ D-Glucose + Maltose | cytosol | 2.4.1.8, 3.2.1.20 | 1366052_._3_._peg_._1376 | -
Dextrin 6-alpha-D-glucanohydrolase | H2O + Starch ⇌ D-Glucose + Amylose | cytosol | 3.2.1.33 | 1366052_._3_._peg_._908 | -
maltose glucohydrolase | H2O + Maltose → 2 D-Glucose | cytosol | 3.2.1.20 | 1366052_._3_._peg_._1376 or 1366052_._3_._peg_._90 | -
beta-D-Glucose 1-phosphate 1,6-phosphomutase | beta-D-Glucose 1-phosphate ⇌ beta-D-Glucose 6-phosphate | cytosol | 5.4.2.6 | 1366052_._3_._peg_._400 or 1366052_._3_._peg_._400 | -